AGORA2 uncultured Blautia sp ERR1022472: Pyrimidine catabolism
Organism: uncultured Blautia sp ERR1022472
13 reactions and 8 genes.

1. DCMP Deaminase (DCMPDA), EC 3.5.4.12
   dCMP + H2O + H+ <=> dUMP + Ammonium  (cytosol)
   Genes: uncultured_Blautia_sp_ERR1022472.RAST.CDS.3598

2. 5-Nucleotidase (dUMP) (NTD1), EC 3.1.3.5, 3.1.3.89
   dUMP + H2O => Deoxyuridine + phosphate  (cytosol)
   Genes: uncultured_Blautia_sp_ERR1022472.RAST.CDS.1659 or uncultured_Blautia_sp_ERR1022472.RAST.CDS.2316

3. Dihydropyrimidinase (5, 6-Dihydrouracil) (DHPM1), EC 3.5.2.2
   5,6-dihydrouracil + H2O => N-carbamoyl-beta-alaninate + H+  (cytosol)
   Genes: uncultured_Blautia_sp_ERR1022472.RAST.CDS.4068

4. Dihydropyrimidinase (Dihydrothymine) (DHPM2), EC 3.5.2.2
   5,6-dihydrothymine + H2O => 3-Ureidoisobutyrate + H+  (cytosol)
   Genes: uncultured_Blautia_sp_ERR1022472.RAST.CDS.4068

5. DUTP Diphosphatase (DUTPDP), EC 3.6.1.-, 3.6.1.23, 3.6.1.9
   dUTP + H2O => dUMP + H+ + Diphosphate  (cytosol)
   Genes: uncultured_Blautia_sp_ERR1022472.RAST.CDS.2334

6. 5-Nucleotidase (dCMP) (NTD3), EC 3.1.3.5, 3.1.3.89
   dCMP + H2O => Deoxycytidine + phosphate  (cytosol)
   Genes: uncultured_Blautia_sp_ERR1022472.RAST.CDS.1659 or uncultured_Blautia_sp_ERR1022472.RAST.CDS.2316

7. Deoxycytidine Deaminase (DCYTD), EC 3.5.4.5
   Deoxycytidine + H2O + H+ => Deoxyuridine + Ammonium  (cytosol)
   Genes: uncultured_Blautia_sp_ERR1022472.RAST.CDS.3492

8. 5-Nucleotidase (CMP) (NTD4), EC 3.1.3.5, 3.1.3.91
   CMP + H2O => Cytidine + phosphate  (cytosol)
   Genes: uncultured_Blautia_sp_ERR1022472.RAST.CDS.2316 or uncultured_Blautia_sp_ERR1022472.RAST.CDS.1659

9. Cytidine Deaminase (CYTD), EC 3.5.4.5
   Cytidine + H2O + H+ => Ammonium + Uridine  (cytosol)
   Genes: uncultured_Blautia_sp_ERR1022472.RAST.CDS.3492

10. Pyrimidine-Nucleoside Phosphorylase (Uracil) (PYNP2r), EC 2.4.2.2, 2.4.2.3
   phosphate + Uridine <=> alpha-D-Ribose 1-phosphate + uracil  (cytosol)
   Genes: uncultured_Blautia_sp_ERR1022472.RAST.CDS.3490

11. 5-Nucleotidase (dTMP) (NTD5), EC 3.1.3.35, 3.1.3.5, 3.1.3.89
   dTMP + H2O => phosphate + Thymidine  (cytosol)
   Genes: uncultured_Blautia_sp_ERR1022472.RAST.CDS.1659 or uncultured_Blautia_sp_ERR1022472.RAST.CDS.2316

12. P1,P4-Bis(5-nucleosyl)-tetraphosphate nucleotidohydrolase (UP4GH), EC 3.6.1.17
   H2O + P1,P4-Bis(5-uridyl) tetraphosphate; UppppU <=> 2 H+ + UMP + UTP  (cytosol)
   Genes: uncultured_Blautia_sp_ERR1022472.RAST.CDS.3373

13. 5-Nucleotidase (UMP) (NTD2), EC 3.1.3.5
   H2O + UMP => phosphate + Uridine  (cytosol)
   Genes: uncultured_Blautia_sp_ERR1022472.RAST.CDS.2316 or uncultured_Blautia_sp_ERR1022472.RAST.CDS.1659